Glycosaminoglycan degradation in Jonesia denitrificans (strain ATCC 14870 / DSM 20603 / CIP 55134)
Subsystem of Path2Models BMID000000140804, a genome-scale metabolic model of Jonesia denitrificans (strain ATCC 14870 / DSM 20603 / CIP 55134). It holds 2 reactions and 1 gene.
The model assigns no subsystems; reactions are grouped by the KEGG pathway of their KEGG reaction, so a group may be only a fragment of its pathway. Arrows are two-way because the pipeline did not curate directions.

reaction | equation | compartment | EC | gene rule | PMID
R07809_c | H2O + MNXM9280 ⇌ N-acetyl-D-galactosamine + MNXM9325 | intracellular | 3.2.1.52 | Jden_0232 | -
R07810_c | H2O + MNXM7904 ⇌ N-acetyl-D-galactosamine + MNXM9325 | intracellular | 3.2.1.52 | Jden_0232 | -